Cardiolipin Biosynthesis CL(18:1(11Z)/22:5(4Z,7Z,10Z,13Z,16Z)/20:4(5Z,8Z,11Z,14Z)/20:4(5Z,8Z,11Z,14Z)) (SMP0094247, PW095268)

Organism: Rattus norvegicus
Category: Metabolic

Steps
1. NADH + Dihydroxyacetone phosphate + Hydrogen Ion => NAD + Glycerol 3-phosphate; catalyst: Glycerol-3-phosphate dehydrogenase [NAD(+)], cytoplasmic (Gpd1l)
2. Glycerol 3-phosphate + cis-Vaccenoyl-CoA => Coenzyme A + LPA(18:1(11Z)/0:0); catalyst: Glycerol-3-phosphate acyltransferase 2, mitochondrial (Gpat2)
3. Osbondoyl-CoA + LPA(18:1(11Z)/0:0) => Coenzyme A + PA(18:1(11Z)/22:5(4Z,7Z,10Z,13Z,16Z)); catalyst: 1-acylglycerol-3-phosphate O-acyltransferase 1
4. Transport: PA(18:1(11Z)/22:5(4Z,7Z,10Z,13Z,16Z)) [Mitochondrial Outer Membrane] => PA(18:1(11Z)/22:5(4Z,7Z,10Z,13Z,16Z)) [Mitochondrial Inner Membrane]
5. Cytidine triphosphate + PA(18:1(11Z)/22:5(4Z,7Z,10Z,13Z,16Z)) => CDP-DG(18:1(11Z)/22:5(4Z,7Z,10Z,13Z,16Z)) + Pyrophosphate; catalyst: Phosphatidate cytidylyltransferase (Cds2); EC 2.7.7.41
6. CDP-DG(18:1(11Z)/22:5(4Z,7Z,10Z,13Z,16Z)) + Glycerol 3-phosphate => Cytidine monophosphate + PGP(18:1(11Z)/22:5(4Z,7Z,10Z,13Z,16Z)); catalyst: CDP-diacylglycerol--glycerol-3-phosphate 3-phosphatidyltransferase (Pgs1); EC 2.7.8.5
7. Water + PGP(18:1(11Z)/22:5(4Z,7Z,10Z,13Z,16Z)) => PG(18:1(11Z)/22:5(4Z,7Z,10Z,13Z,16Z)) + Phosphate; catalyst: Phosphatidylglycerophosphatase and protein-tyrosine phosphatase 1 (Ptpmt1)
8. PG(18:1(11Z)/22:5(4Z,7Z,10Z,13Z,16Z)) + CDP-DG(20:4(5Z,8Z,11Z,14Z)/20:4(5Z,8Z,11Z,14Z)) => CL(18:1(11Z)/22:5(4Z,7Z,10Z,13Z,16Z)/20:4(5Z,8Z,11Z,14Z)/20:4(5Z,8Z,11Z,14Z)) + Cytidine monophosphate; catalyst: Cardiolipin synthase (CMP-forming) (Crls1)

Linked pathways
Glycolysis via Dihydroxyacetone phosphate

Proteins
Phosphatidate cytidylyltransferase (Cds2, G3V8W2); Phosphatidylglycerophosphatase and protein-tyrosine phosphatase 1 (Ptpmt1, G3V7B6); CDP-diacylglycerol--glycerol-3-phosphate 3-phosphatidyltransferase (Pgs1, D4A5W8); Cardiolipin synthase (CMP-forming) (Crls1, Q5U2V5); Glycerol-3-phosphate dehydrogenase [NAD(+)] (Gpd1l, D3ZAP9); Glycerol-3-phosphate acyltransferase 2, mitochondrial (Gpat2, D3ZI76); 1-acylglycerol-3-phosphate O-acyltransferase 1

Metabolites
CDP-DG(18:1(11Z)/22:5(4Z,7Z,10Z,13Z,16Z)); CDP-DG(20:4(5Z,8Z,11Z,14Z)/20:4(5Z,8Z,11Z,14Z)); CL(18:1(11Z)/22:5(4Z,7Z,10Z,13Z,16Z)/20:4(5Z,8Z,11Z,14Z)/20:4(5Z,8Z,11Z,14Z)); Coenzyme A; Cytidine monophosphate; Cytidine triphosphate; Dihydroxyacetone phosphate; Glycerol 3-phosphate; Hydrogen Ion; LPA(18:1(11Z)/0:0); NAD; NADH; Osbondoyl-CoA; PA(18:1(11Z)/22:5(4Z,7Z,10Z,13Z,16Z)); PG(18:1(11Z)/22:5(4Z,7Z,10Z,13Z,16Z)); PGP(18:1(11Z)/22:5(4Z,7Z,10Z,13Z,16Z)); Phosphate; Pyrophosphate; Water; cis-Vaccenoyl-CoA

Description
Cardiolipin (CL) is an important component of the inner mitochondrial membrane where it constitutes about 20% of the total lipid composition. It is essential for the optimal function of numerous enzymes that are involved in mitochondrial energy metabolism (Wikipedia). Cardiolipin biosynthesis occurs mainly in the mitochondria, but there also exists an alternative synthesis route for CDP-diacylglycerol that takes place in the endoplasmic reticulum. This second route may supplement this pathway. All membrane-localized enzymes are coloured dark green in the image. First, dihydroxyacetone phosphate (or glycerone phosphate) from glycolysis is used by the cytosolic enzyme glycerol-3-phosphate dehydrogenase [NAD(+)] to synthesize sn-glycerol 3-phosphate. Second, the mitochondrial outer membrane enzyme glycerol-3-phosphate acyltransferase esterifies an acyl-group to the sn-1 position of sn-glycerol 3-phosphate to form 1-acyl-sn-glycerol 3-phosphate (lysophosphatidic acid or LPA). Third, the enzyme 1-acyl-sn-glycerol-3-phosphate acyltransferase converts LPA into phosphatidic acid (PA or 1,2-diacyl-sn-glycerol 3-phosphate) by esterifying an acyl-group to the sn-2 position of the glycerol backbone. PA is then transferred to the inner mitochondrial membrane to continue cardiolipin synthesis. Fourth, magnesium-dependent phosphatidate cytidylyltransferase catalyzes the conversion of PA into CDP-diacylglycerol. Fifth, CDP-diacylglycerol--glycerol-3-phosphate 3-phosphatidyltransferase synthesizes phosphatidylglycerophosphate (PGP). Sixth, phosphatidylglycerophosphatase and protein-tyrosine phosphatase dephosphorylates PGP to form phosphatidylglycerol (PG). Last, cardiolipin synthase catalyzes the synthesis of cardiolipin by transferring a phosphatidyl group from a second CDP-diacylglycerol to PG. It requires a divalent metal cation cofactor.